EMBL GEMs Bacillus mycoides ATCC 6462: Alternate Carbon Metabolism
Organism: Bacillus mycoides ATCC 6462
70 reactions and 66 genes.
The model file names no subsystems; reactions are grouped by the subsystem or pathway that their identifiers have in BiGG, VMH, KEGG or MetaCyc, so a group may be only a fragment of its pathway.

1. 2-dehydro-D-gluconate reductase (NADH) (2DGLCNRx)
   H+ + NADH + 2-Dehydro-D-gluconate => D-Gluconate + NAD+  (cytosol)
   Genes: WP_002129689.1

2. 5-dehydro-D-gluconate reductase (5DGLCNR), EC 1.1.1.69
   5-Dehydro-D-gluconate + H+ + NADPH <=> D-Gluconate + NADP+  (cytosol)
   Genes: EXW63_RS01570

3. Gluconokinase (GNK), EC 2.7.1.12
   ATP + D-Gluconate => 6-Phospho-D-gluconate + ADP + H+  (cytosol)
   Genes: WP_033708043.1

4. 2-dehydro-D-gluconate reductase (NADPH) (2DGLCNRy), EC 1.1.1.215
   H+ + NADPH + 2-Dehydro-D-gluconate => D-Gluconate + NADP+  (cytosol)
   Genes: WP_002129689.1

5. Arbutin 6-phosphate glucohydrolase (AB6PGH), EC 3.2.1.86
   Arbutin 6-phosphate + H2O => D-Glucose 6-phosphate + Hydroquinone  (cytosol)
   Genes: WP_002089625.1 or WP_003193231.1

6. Phosphoglucomutase (PGMT), EC 5.4.2.5
   D-Glucose 1-phosphate <=> D-Glucose 6-phosphate  (cytosol)
   Genes: glmM

7. N-Acetylneuraminate lyase (ACNML), EC 4.1.3.3
   N-Acetylneuraminate => N-Acetyl-D-mannosamine + Pyruvate  (cytosol)

8. N-acetyl-D-mannosamine kinase (AMANK), EC 2.7.1.60
   N-Acetyl-D-mannosamine + ATP => N-Acetyl-D-mannosamine 6-phosphate + ADP + H+  (cytosol)
   Genes: WP_003192330.1

9. N-acetylmannosamine 6-phosphate epimerase (AMANAPEr), EC 5.1.3.9
   N-Acetyl-D-mannosamine 6-phosphate <=> N-Acetyl-D-glucosamine 6-phosphate  (cytosol)

10. N-acetylglucosamine-6-phosphate deacetylase (AGDC), EC 3.5.1.25
   N-Acetyl-D-glucosamine 6-phosphate + H2O => Acetate + D-Glucosamine 6-phosphate  (cytosol)
   Genes: nagA

11. Glucosamine-6-phosphate deaminase (G6PDA), EC 3.5.99.6
   D-Glucosamine 6-phosphate + H2O => D-Fructose 6-phosphate + Ammonium  (cytosol)
   Genes: WP_003191195.1

12. D-fructose 6-phosphate phosphatase (F6PP)
   D-Fructose 6-phosphate + H2O => D-Fructose + Phosphate  (cytosol)
   Genes: WP_002187510.1 or WP_033734224.1

13. Hexokinase (D-fructose:ATP) (HEX7), EC 2.7.1.4
   ATP + D-Fructose => ADP + D-Fructose 6-phosphate + H+  (cytosol)
   Genes: WP_033733796.1

14. Mannose-6-phosphate isomerase (MAN6PI), EC 5.3.1.8
   D-Mannose 6-phosphate <=> D-Fructose 6-phosphate  (cytosol)
   Genes: WP_002165066.1 or WP_002186262.1

15. Methylisocitrate lyase (MCITL2), EC 4.1.3.30
   Methylisocitrate <=> Pyruvate + Succinate  (cytosol)
   Genes: prpB

16. Adenosine hydrolase (ADNUC), EC 3.2.2.8
   Adenosine + H2O => Adenine + D-Ribose  (cytosol)
   Genes: WP_003190666.1

17. Ribokinase (RBK), EC 2.7.1.15
   ATP + D-Ribose => ADP + H+ + Alpha-D-Ribose 5-phosphate  (cytosol)
   Genes: WP_002010585.1

18. Phosphopentomutase (PPM), EC 5.4.2, 5.4.2.2, 5.4.2.7
   Alpha-D-Ribose 1-phosphate <=> Alpha-D-Ribose 5-phosphate  (cytosol)
   Genes: WP_002014935.1

19. Ribose 5-phosphate phosphatase (R5PP)
   H2O + Alpha-D-Ribose 5-phosphate => Phosphate + D-Ribose  (cytosol)
   Genes: WP_002187510.1 or WP_033734224.1

20. Aldehyde dehydrogenase (butanal, NAD) (ALDD4)
   Butanal + H2O + NAD+ => Butyrate (n-C4:0) + 2 H+ + NADH  (cytosol)
   Genes: WP_002014355.1

21. L-fucose isomerase (ARABDI), EC 5.3.1.3
   D Arabinose <=> D-Ribulose  (cytosol)
   Genes: mutS

22. 6-phospho-beta-glucosidase (BGLA1)
   H2O + 6pgg c => D-Glucose 6-phosphate + D-Glucose  (cytosol)
   Genes: WP_002089625.1 or WP_003193231.1

23. 3,5-cyclic-nucleotide phosphodiesterase (CDGUNPD)
   H2O + Cyclic diguanosine monophosphate => H+ + 5-Phosphoguanylyl(3->5)guanosine  (cytosol)
   Genes: WP_001014563.1 or WP_002185294.1 or WP_003192509.1 or WP_033734328.1

24. Cytidine hydrolase (CYTDH), EC 3.2.2.8
   Cytidine + H2O => Cytosine + D-Ribose  (cytosol)
   Genes: WP_002127616.1 or WP_002127811.1 or WP_002165856.1 or WP_002166476.1

25. Deoxyribokinase (DRBK), EC 2.7.1.15
   ATP + Deoxyribose => 2-Deoxy-D-ribose 5-phosphate + ADP + H+  (cytosol)
   Genes: WP_002010585.1

26. Deoxyribose-phosphate aldolase (DRPA), EC 4.1.2.4
   2-Deoxy-D-ribose 5-phosphate => Acetaldehyde + Glyceraldehyde 3-phosphate  (cytosol)
   Genes: deoC

27. Aldehyde dehydrogenase (acetaldehyde, NAD) (ALDD2x), EC 1.2.1.5
   Acetaldehyde + H2O + NAD+ => Acetate + 2 H+ + NADH  (cytosol)
   Genes: WP_002014355.1 or EXW63_RS02940 or WP_016126727.1

28. Tagatose-bisphosphate aldolase (TGBPA), EC 4.1.2.40
   D-Tagatose 1,6-biphosphate <=> Dihydroxyacetone phosphate + Glyceraldehyde 3-phosphate  (cytosol)

29. Alkaline phosphatase (ALKP), EC 3.1.3.2
   Dihydroxyacetone phosphate + H2O => Dihydroxyacetone + Phosphate  (cytosol)
   Genes: WP_002129171.1 or WP_003190469.1

30. Phosphopentomutase 2 (deoxyribose) (PPM2), EC 5.4.2.7
   2-Deoxy-D-ribose 1-phosphate <=> 2-Deoxy-D-ribose 5-phosphate  (cytosol)
   Genes: WP_002014935.1

31. Beta-fructofuranosidase (FFSD), EC 3.2.1.26
   H2O + Sucrose 6-phosphate => D-Fructose + D-Glucose 6-phosphate  (cytosol)
   Genes: WP_003187453.1

32. Fructose-1-phosphate kinase (FRUK), EC 2.7.1.56
   ATP + D-Fructose 1-phosphate => ADP + D-Fructose 1,6-bisphosphate + H+  (cytosol)
   Genes: pfkB

33. A-galactosidase (melibiose) (GALS3), EC 3.2.1.22
   H2O + Melibiose => D-Galactose + D-Glucose  (cytosol)
   Genes: WP_003191242.1

34. Galactokinase (GALKr), EC 2.7.1.6
   ATP + D-Galactose <=> ADP + Alpha-D-Galactose 1-phosphate + H+  (cytosol)
   Genes: WP_003187587.1

35. 3-hydroxyadipyl-CoA dehydrogenase (NAD+) (HADPCOADH3), EC 1.1.1.35
   (3S)-3-Hydroxyadipyl-CoA + NAD+ <=> H+ + NADH + 3-Oxoadipyl-CoA  (cytosol)

36. Hydroxypyruvate isomerase (HPYRI), EC 5.3.1.22
   Hydroxypyruvate <=> 2-Hydroxy-3-oxopropanoate  (cytosol)

37. Tartronate semialdehyde reductase (TRSARr), EC 1.1.1.60
   2-Hydroxy-3-oxopropanoate + H+ + NADH <=> (R)-Glycerate + NAD+  (cytosol)
   Genes: EXW63_RS02615

38. Hydroxypyruvate reductase (NADH) (HPYRRx), EC 1.1.1.81
   H+ + Hydroxypyruvate + NADH => (R)-Glycerate + NAD+  (cytosol)
   Genes: WP_002129689.1 or WP_003188176.1

39. Hydroxypyruvate reductase (NADPH) (HPYRRy), EC 1.1.1.81
   H+ + Hydroxypyruvate + NADPH => (R)-Glycerate + NADP+  (cytosol)
   Genes: WP_002129689.1

40. Lactaldehyde dehydrogenase (LCADi), EC 1.2.1.22
   H2O + L-Lactaldehyde + NAD+ => 2 H+ + L-Lactate + NADH  (cytosol)
   Genes: WP_002014355.1

41. Lacaldehyde reductase (S-propane-1,2-diol forming) (LCARS), EC 1.1.1.77
   H+ + L-Lactaldehyde + NADH <=> (S)-Propane-1,2-diol + NAD+  (cytosol)
   Genes: WP_002168486.1 or WP_016126727.1

42. Maltodextrin glucosidase (maltoheptaose) (MLTG5), EC 3.2.1.20
   H2O + Maltoheptaose => D-Glucose + Maltohexaose  (cytosol)
   Genes: WP_003191242.1 or WP_016120756.1

43. Maltodextrin glucosidase (maltohexaose) (MLTG4), EC 3.2.1.20
   H2O + Maltohexaose => D-Glucose + Maltopentaose  (cytosol)
   Genes: WP_003191242.1 or WP_016120756.1

44. Maltodextrin glucosidase (maltopentaose) (MLTG3), EC 3.2.1.74
   H2O + Maltopentaose => D-Glucose + Maltotetraose  (cytosol)
   Genes: WP_003191242.1 or WP_016120756.1

45. Maltodextrin glucosidase (maltotetraose) (MLTG2)
   H2O + Maltotetraose => D-Glucose + Maltotriose  (cytosol)
   Genes: WP_003191242.1 or WP_016120756.1

46. Maltodextrin glucosidase (maltotriose) (MLTG1), EC 3.2.1.20
   H2O + Maltotriose => D-Glucose + Maltose  (cytosol)
   Genes: WP_003191242.1 or WP_016120756.1

47. Methylmalonyl-CoA mutase (MMM2), EC 5.4.99.2
   Succinyl-CoA => (R)-Methylmalonyl-CoA  (cytosol)
   Genes: WP_016127605.1

48. Methylmalonyl-CoA epimerase (MME), EC 5.1.99.1
   (R)-Methylmalonyl-CoA <=> (S)-Methylmalonyl-CoA  (cytosol)
   Genes: WP_002126861.1

49. Methylmalonyl-CoA decarboxylase (MMCD), EC 4.1.1.9
   H+ + (S)-Methylmalonyl-CoA => CO2 + Propanoyl-CoA  (cytosol)

50. 2-methylcitrate synthase (MCITS), EC 2.3.3.5
   H2O + Oxaloacetate + Propanoyl-CoA => 2-Methylcitrate + CoA + H+  (cytosol)
   Genes: WP_002185917.1

51. Pyruvate synthase (POR3b)
   2-Oxobutanoate + CoA + Ferredoxin (oxidized form 4:2) <=> CO2 + H+ + Propanoyl-CoA + Ferredoxin (reduced form 4:2)  (cytosol)

52. 4-methyl-2-oxopentaoate dehydrogenase (ferredoxin) (VOR1b)
   4-Methyl-2-oxopentanoate + CoA + Ferredoxin (oxidized form 4:2) <=> CO2 + H+ + Isovaleryl-CoA + Ferredoxin (reduced form 4:2)  (cytosol)

53. Phosphate acetyltransferase (PTA2), EC 2.3.1.8
   Phosphate + Propanoyl-CoA => CoA + Propanoyl phosphate  (cytosol)
   Genes: WP_002016367.1

54. Propionate kinase (PPAKr), EC 2.7.2.15
   ADP + Propanoyl phosphate <=> ATP + Propionate (n-C3:0)  (cytosol)
   Genes: ackA

55. Acetate-CoA ligase (ADP-forming) (ACCOAL), EC 6.2.1.13
   ATP + CoA + Propionate (n-C3:0) => ADP + Phosphate + Propanoyl-CoA  (cytosol)
   Genes: WP_003189366.1

56. Phosphofructokinase (PFK_2), EC 2.7.1.56
   ATP + D-Tagatose 6-phosphate => ADP + H+ + D-Tagatose 1,6-biphosphate  (cytosol)
   Genes: WP_002015498.1

57. Phosphoglycolate phosphatase (PGLYCP), EC 3.1.3.18
   2-Phosphoglycolate + H2O => Glycolate + Phosphate  (cytosol)
   Genes: WP_002129058.1 or WP_003187137.1 or WP_016127683.1 or WP_033733929.1 or WP_033734641.1

58. Glycolate oxidase (GLYCTO2)
   Glycolate + Ubiquinone-8 => Glyoxylate + Ubiquinol-8  (cytosol)
   Genes: WP_033733717.1

59. Glycine transaminase (GLYTA), EC 2.6.1.44
   L-Glutamate + Glyoxylate => 2-Oxoglutarate + Glycine  (cytosol)
   Genes: WP_002127409.1

60. Glycolate oxidase (GLYCTO3)
   Glycolate + Menaquinone 8 => Glyoxylate + Menaquinol 8  (cytosol)
   Genes: WP_033733717.1

61. Glycolate oxidase (GLYCTO4)
   2-Demethylmenaquinone 8 + Glycolate => 2-Demethylmenaquinol 8 + Glyoxylate  (cytosol)
   Genes: WP_033733717.1

62. Phosphomannomutase (PMANM), EC 5.4.2.8
   D-Mannose 1-phosphate <=> D-Mannose 6-phosphate  (cytosol)
   Genes: WP_002165066.1 or WP_016127723.1

63. Mannose 6-phosphate phosphatase (MN6PP)
   H2O + D-Mannose 6-phosphate => D-Mannose + Phosphate  (cytosol)
   Genes: WP_002184741.1 or WP_002187510.1 or WP_033734224.1

64. Hexokinase (D-mannose:ATP) (HEX4), EC 2.7.1.7
   ATP + D-Mannose => ADP + H+ + D-Mannose 6-phosphate  (cytosol)

65. Sucrose hydrolyzing enzyme (SUCR), EC 3.2.1.48
   H2O + Sucrose => D-Fructose + D-Glucose  (cytosol)
   Genes: WP_003187453.1 or WP_016120756.1

66. Trehalose-6-phosphate hydrolase (TRE6PH), EC 3.2.1.93
   H2O + Alpha,alpha'-Trehalose 6-phosphate => D-Glucose 6-phosphate + D-Glucose  (cytosol)
   Genes: WP_002125908.1 or WP_002186935.1

67. UDPglucose 4-epimerase (UDPG4E), EC 5.1.3.2
   UDPglucose <=> UDPgalactose  (cytosol)
   Genes: WP_002184448.1 or WP_002184612.1 or WP_002185097.1 or WP_003190585.1 or WP_016127793.1 or WP_033733732.1

68. Uridine hydrolase (URIH), EC 3.2.2.3
   H2O + Uridine => D-Ribose + Uracil  (cytosol)
   Genes: WP_002127616.1 or WP_002127811.1 or WP_002165856.1 or WP_002166476.1

69. Glycerol-3-phosphatase (G3PT), EC 3.1.3.21
   Glycerol 3-phosphate + H2O => Glycerol + Phosphate  (cytosol)
   Genes: WP_002187510.1 or WP_033734224.1

70. Glycerol kinase (GLYK), EC 2.7.1.30
   ATP + Glycerol => ADP + Glycerol 3-phosphate + H+  (cytosol)
   Genes: WP_002125757.1

Genes: WP_002129689.1, EXW63_RS01570, WP_002089625.1, WP_003193231.1, WP_003189366.1, WP_003190666.1, nagA, WP_002014355.1, EXW63_RS02940, WP_016126727.1, WP_002129171.1, WP_003190469.1, WP_003192330.1, mutS, WP_001014563.1, WP_002185294.1, WP_003192509.1, WP_033734328.1, WP_002127616.1, WP_002127811.1, WP_002165856.1, WP_002166476.1, WP_002010585.1, deoC, WP_002187510.1, WP_033734224.1, WP_003187453.1, pfkB, WP_003191195.1, WP_003187587.1, WP_003191242.1, WP_033733717.1, WP_002125757.1, WP_002127409.1, WP_033708043.1, WP_033733796.1, WP_003188176.1, WP_002168486.1, WP_002165066.1, WP_002186262.1, prpB, WP_002185917.1, WP_016120756.1, WP_002126861.1, WP_016127605.1, WP_002184741.1, WP_002015498.1, WP_002129058.1, WP_003187137.1, WP_016127683.1, WP_033733929.1, WP_033734641.1, glmM, WP_016127723.1, ackA, WP_002014935.1, WP_002016367.1, WP_002125908.1, WP_002186935.1, EXW63_RS02615, WP_002184448.1, WP_002184612.1, WP_002185097.1, WP_003190585.1, WP_016127793.1, WP_033733732.1